AGORA2 Cutibacterium acnes TypeIA2 P acn17: genome-scale metabolic model of Cutibacterium acnes TypeIA2 P acn17 (version 2.01)
AGORA2 reconstructs the metabolism of human-associated microbes: drafts from KBase/ModelSEED refined with the DEMETER pipeline (Heinken et al. 2023, PMID 36658342).

The model has 2373 reactions, 2162 metabolites and 1140 genes. Metabolites by compartment: cytosol 1699, extracellular space 463.

Subsystems (reactions, genes):
- Exchange/demand reaction: 482, 112
- Transport, extracellular: 462, 118
- Drug metabolism: 171, 2
- Glycerophospholipid metabolism: 160, 67
- Fatty acid synthesis: 117, 13
- Nucleotide interconversion: 72, 46
- Cell wall biosynthesis: 52, 27
- Xenobiotics metabolism: 37, 26
- Glycolysis/gluconeogenesis: 34, 53
- Valine, leucine, and isoleucine metabolism: 32, 27
- Folate metabolism: 30, 30
- Vitamin B12 metabolism: 28, 29
- Arginine and proline metabolism: 27, 33
- Reactions with no subsystem: 23, 54
- Pentose phosphate pathway: 22, 29
- Citric acid cycle: 21, 22
- Pyruvate metabolism: 21, 25
- Ubiquinone and other terpenoid-quinone biosynthesis: 20, 9
- Fructose and mannose metabolism: 19, 49
- Histidine metabolism: 19, 23
- Pentose and glucuronate interconversions: 18, 26
- Peptide metabolism: 18, 5
- Flavonoid, isoflavonoid, and polyphenol metabolism: 18, 19
- Terpenoid backbone biosynthesis: 18, 16
- Methionine and cysteine metabolism: 17, 22
- Starch and sucrose metabolism: 17, 25
- Glycine, serine, alanine, and threonine metabolism: 17, 24
- NAD metabolism: 17, 23
- Pyrimidine catabolism: 16, 17
- Aminosugar metabolism: 15, 23
- Lysine metabolism: 14, 16
- Thiamine metabolism: 14, 22
- Miscellaneous: 14, 21
- Purine catabolism: 13, 14
- Vitamin B2 metabolism: 13, 12
- Phenylalanine metabolism: 13, 19
- Alanine and aspartate metabolism: 12, 15
- Propanoate metabolism: 11, 19
- Purine synthesis: 11, 11
- Sphingolipid metabolism: 11, 10
- CoA synthesis: 10, 11
- Tyrosine metabolism: 10, 20
- Vitamin B6 metabolism: 10, 13
- Tryptophan metabolism: 10, 13
- Pyrimidine synthesis: 10, 12
- Heme synthesis: 10, 11
- Inositol phosphate metabolism: 9, 14
- Urea cycle: 9, 10
- Biotin metabolism: 8, 6
- Galactose metabolism: 8, 15
- Glutamate metabolism: 8, 13
- N-glycan degradation: 7, 10
- Glyoxylate and dicarboxylate metabolism: 6, 5
- Beta-alanine metabolism: 6, 8
- Sulfur metabolism: 6, 9
- Glutathione metabolism: 5, 9
- Unassigned: 5, 25
- Fatty acid oxidation: 4, 7
- Nucleotide salvage pathway: 4, 7
- Others: 4, 14
- Phenylpropanoid biosynthesis: 4, 2
- Cholesterol metabolism: 4, 3
- Squalene and cholesterol synthesis: 4, 6
- Zeatin biosynthesis: 3, 3
- Nucleotide sugar metabolism: 3, 5
- Methane metabolism: 3, 2
- Lipopolysaccharide biosynthesis: 3, 4
- Isoquinoline alkaloid biosynthesis: 3, 4
- Aminobenzoate degradation: 2, 5
- Plant polysaccharide degradation: 2, 4
- Butanoate metabolism: 2, 1
- Heparan sulfate degradation: 2, 3
- Atrazine degradation: 2, 2
- Oxidative phosphorylation: 2, 6
- Cyanoamino acid metabolism: 2, 5
- Benzoate degradation: 2, 2
- Nicotine degradation: 2, 2
- Bile acid metabolism: 2, 1
- tRNA Charging: 2, 3
- Tetrahydrobiopterin metabolism: 2, 2
- Xylene degradation: 2, 1
- Limonene and pinene degradation: 2, 2
- Vitamin A metabolism: 2, 6
- ROS detoxification: 2, 6
- Carbon fixation pathways in prokaryotes: 1, 1
- Polycyclic aromatic hydrocarbon degradation: 1, 1
- Ether lipid metabolism: 1, 1
- Stilbene, coumarine and lignin synthesis: 1, 2
- C5-branched dibasic acid metabolism: 1, 2
- Toluene degradation: 1, 1
- Steroid metabolism: 1, 2
- Alkaloid synthesis: 1, 1
- Geraniol degradation: 1, 2
- Glycosphingolipid metabolism: 1, 5
- Ascorbate and aldarate metabolism: 1, 1
- Histone phosphorylation: 1, 2
- O-glycan degradation: 1, 1
- Nitrogen metabolism: 1, 1
- Oxalate metabolism: 1, 2
- Carbon fixation in photosynthetic organisms: 1, 1
- Taurine and hypotaurine metabolism: 1, 2
- CoA catabolism: 1, 1
- Bile acid synthesis: 1, 5